Lipoic acid metabolism - Xylella fastidiosa 9a5c
KEGG pathway xfa00785
Organism: Xylella fastidiosa 9a5c (Prokaryotes > Bacteria > other Gammaproteobacteria > Xylella)
Genes are placed on KEGG's reference pathway by orthology. The organism may not use every step.
Class: Metabolism > Metabolism of cofactors and vitamins

## Pyruvate oxidation, pyruvate => acetyl-CoA (module M00307, complete in this genome)
1) Pyruvate + Thiamin diphosphate => 2-(alpha-Hydroxyethyl)thiamine diphosphate. Pyruvate + Thiamin diphosphate <=> 2-(alpha-Hydroxyethyl)thiamine diphosphate + CO2 (R00014, EC 1.2.4.1). Catalysed by pyruvate dehydrogenase E1 component: XF_0669.
2) 2-(alpha-Hydroxyethyl)thiamine diphosphate + Enzyme N6-(lipoyl)lysine <=> [Dihydrolipoyllysine-residue acetyltransferase] S-acetyldihydrolipoyllysine + Thiamin diphosphate (R03270, EC 1.2.4.1). Catalysed by pyruvate dehydrogenase E1 component: XF_0669.
3) [Dihydrolipoyllysine-residue acetyltransferase] S-acetyldihydrolipoyllysine => Acetyl-CoA + Enzyme N6-(dihydrolipoyl)lysine. Acetyl-CoA + Enzyme N6-(dihydrolipoyl)lysine <=> CoA + [Dihydrolipoyllysine-residue acetyltransferase] S-acetyldihydrolipoyllysine (R02569, EC 2.3.1.12). Catalysed by pyruvate dehydrogenase E2 component (dihydrolipoyllysine-residue acetyltransferase): XF_0869.
Alternative to steps 1-3: Pyruvate => Acetyl-CoA. Pyruvate + CoA + NAD+ <=> Acetyl-CoA + CO2 + NADH + H+ (R00209, EC 1.2.1.104). Catalysed by pyruvate dehydrogenase E1 component: XF_0669; dihydrolipoyl dehydrogenase: XF_0868, XF_1548; pyruvate dehydrogenase E2 component (dihydrolipoyllysine-residue acetyltransferase): XF_0869.
4) Enzyme N6-(dihydrolipoyl)lysine <=> Enzyme N6-(lipoyl)lysine. Enzyme N6-(dihydrolipoyl)lysine + NAD+ <=> Enzyme N6-(lipoyl)lysine + NADH + H+ (R07618, EC 1.8.1.4). Catalysed by dihydrolipoyl dehydrogenase: XF_0868, XF_1548.

## Lipoic acid biosynthesis, plants and bacteria, octanoyl-ACP => dihydrolipoyl-E2/H (module M00881, complete in this genome)
1) Octanoyl-[acp] => [Lipoyl-carrier protein E2]-N6-octanoyl-L-lysine. Octanoyl-[acp] + Lipoyl-carrier protein E2 <=> [Lipoyl-carrier protein E2]-N6-octanoyl-L-lysine + Acyl-carrier protein (R12427, EC 2.3.1.181). Catalysed by lipoyl(octanoyl) transferase: XF_1270.
2) [Lipoyl-carrier protein E2]-N6-octanoyl-L-lysine => Enzyme N6-(dihydrolipoyl)lysine. [Lipoyl-carrier protein E2]-N6-octanoyl-L-lysine + [Fe-S] cluster scaffold protein carrying a [4Fe-4S]2+ cluster + 2 S-Adenosyl-L-methionine + 2 Reduced [2Fe-2S] ferredoxin + 8 H+ <=> Enzyme N6-(dihydrolipoyl)lysine + [Fe-S] cluster scaffold protein + 2 Hydrogen sulfide + 4 Fe2+ + 2 L-Methionine + 2 5'-Deoxyadenosine + 2 Oxidized [2Fe-2S] ferredoxin (R12423, EC 2.8.1.8). Catalysed by lipoyl synthase: XF_1269.
3) From the substrate of step 1: Octanoyl-[acp] => [Glycine cleavage system H]-N6-octanoyl-L-lysine. Octanoyl-[acp] + Glycine cleavage system H <=> [Glycine cleavage system H]-N6-octanoyl-L-lysine + Acyl-carrier protein (R12428, EC 2.3.1.181). Catalysed by lipoyl(octanoyl) transferase: XF_1270.
4) [Glycine cleavage system H]-N6-octanoyl-L-lysine => Dihydrolipoylprotein. [Glycine cleavage system H]-N6-octanoyl-L-lysine + [Fe-S] cluster scaffold protein carrying a [4Fe-4S]2+ cluster + 2 S-Adenosyl-L-methionine + 2 Reduced [2Fe-2S] ferredoxin + 8 H+ <=> Dihydrolipoylprotein + [Fe-S] cluster scaffold protein + 2 Hydrogen sulfide + 4 Fe2+ + 2 L-Methionine + 2 5'-Deoxyadenosine + 2 Oxidized [2Fe-2S] ferredoxin (R12424, EC 2.8.1.8). Catalysed by lipoyl synthase: XF_1269.

## Glycine cleavage system (module M00621, complete in this genome)
1) Glycine + Lipoylprotein <=> [Protein]-S8-aminomethyldihydrolipoyllysine + CO2 (R03425, EC 1.4.4.2). Catalysed by glycine cleavage system P protein (glycine dehydrogenase): XF_1385.
2) [Protein]-S8-aminomethyldihydrolipoyllysine + Tetrahydrofolate <=> Dihydrolipoylprotein + 5,10-Methylenetetrahydrofolate + Ammonia (R04125, EC 2.1.2.10). Catalysed by glycine cleavage system T protein (aminomethyltransferase): XF_0183.
3) Dihydrolipoylprotein <=> Lipoylprotein. Dihydrolipoylprotein + NAD+ <=> Lipoylprotein + NADH + H+ (R03815, EC 1.8.1.4). Catalysed by dihydrolipoyl dehydrogenase: XF_0868, XF_1548.
4) From the substrate of step 2: Glycine + Tetrahydrofolate => Ammonia + 5,10-Methylenetetrahydrofolate. Glycine + Tetrahydrofolate + NAD+ <=> 5,10-Methylenetetrahydrofolate + Ammonia + CO2 + NADH + H+ (R01221, EC 1.4.1.27). Catalysed by glycine cleavage system P protein (glycine dehydrogenase): XF_1385; dihydrolipoyl dehydrogenase: XF_0868, XF_1548; glycine cleavage system T protein (aminomethyltransferase): XF_0183; glycine cleavage system H protein: XF_0181.

## Further reactions
2-Oxoglutarate + Thiamin diphosphate => 3-Carboxy-1-hydroxypropyl-ThPP. 2-Oxoglutarate + Thiamin diphosphate <=> 3-Carboxy-1-hydroxypropyl-ThPP + CO2 (R00621, EC 1.2.4.2). Catalysed by 2-oxoglutarate dehydrogenase E1 component: XF_1550.
3-Carboxy-1-hydroxypropyl-ThPP + Enzyme N6-(lipoyl)lysine <=> [Dihydrolipoyllysine-residue succinyltransferase] S-succinyldihydrolipoyllysine + Thiamin diphosphate (R03316, EC 1.2.4.2). Catalysed by 2-oxoglutarate dehydrogenase E1 component: XF_1550.
[Dihydrolipoyllysine-residue succinyltransferase] S-glutaryldihydrolipoyllysine => Enzyme N6-(dihydrolipoyl)lysine + Glutaryl-CoA. Glutaryl-CoA + Enzyme N6-(dihydrolipoyl)lysine <=> CoA + [Dihydrolipoyllysine-residue succinyltransferase] S-glutaryldihydrolipoyllysine (R02571, EC 2.3.1.61). Catalysed by 2-oxoglutarate dehydrogenase E2 component (dihydrolipoamide succinyltransferase): XF_1549.
[Dihydrolipoyllysine-residue succinyltransferase] S-succinyldihydrolipoyllysine => Succinyl-CoA + Enzyme N6-(dihydrolipoyl)lysine. Succinyl-CoA + Enzyme N6-(dihydrolipoyl)lysine <=> CoA + [Dihydrolipoyllysine-residue succinyltransferase] S-succinyldihydrolipoyllysine (R02570, EC 2.3.1.61). Catalysed by 2-oxoglutarate dehydrogenase E2 component (dihydrolipoamide succinyltransferase): XF_1549.

## Modules complete in this genome
Glycine cleavage system (M00621)
Pyruvate oxidation, pyruvate => acetyl-CoA (M00307)
Lipoic acid biosynthesis, plants and bacteria, octanoyl-ACP => dihydrolipoyl-E2/H (M00881)
